One subsystem of SRR9220364.asm1 (Gibbons-Lab/2021_microbiome_course_data), a genome-scale metabolic model of an organism or community that the file does not name: 5 reactions and 3 genes.
The model file names no subsystems; reactions are grouped by the subsystem or pathway that their identifiers have in BiGG, VMH, KEGG or MetaCyc, so a group may be only a fragment of its pathway.

1. L-aminoadipate-semialdehyde dehydrogenase (NADH), EC 1.2.1.31
   L 2 Aminoadipate 6 semialdehyde + H2O + Nicotinamide adenine dinucleotide => L 2 Aminoadipate + 2 H+ + Nicotinamide adenine dinucleotide - reduced  (cytosol)

2. 2 aminoadipate transaminase, EC 2.6.1.39
   2 Oxoadipate + L-Glutamate <=> L 2 Aminoadipate + 2-Oxoglutarate  (cytosol)
   Genes: k141_7_50 or k141_9_410

3. Glutaryl-CoA synthetase, EC 6.2.1.6
   ATP + Coenzyme A + Glutarate => ADP + Glutaryl-CoA mitochondria + Phosphate  (cytosol)
   Genes: k141_9_441

4. Glutaryl CoAdihydrolipoamide S succinyltransferase, EC 2.3.1.61
   S-Glutaryldihydrolipoamide + Coenzyme A <=> Dihydrolipoamide + Glutaryl-CoA mitochondria  (cytosol)

5. 2 Oxoadipatelipoamde 2 oxidoreductase decarboxylating and acceptor succinylating, EC 1.2.4.2
   2 Oxoadipate + H+ + Lipoamide => S-Glutaryldihydrolipoamide + CO2  (cytosol)

Subsystem: Lysine metabolism